One subsystem of AGORA2 Escherichia coli HM605, a genome-scale metabolic model of Escherichia coli HM605, version 2.01: 4 reactions and 6 genes.

1. 4 hydroxybenzoate carboxy lyase phenol forming
   4-hydroxybenzoate + H+ <=> CO2 + Phenol  (cytosol)
   Genes: ECHM_RS08385
   MetaNetX MNXR7063

2. 4-Nitrophenyl phosphate phosphohydrolase, EC 3.1.3.1, 3.1.3.2, 3.1.3.41
   4-nitrophenyl phosphate(2-) + H2O => H+ + phosphate + 4-Hydroxynitrobenzene, p-Nitrophenol  (cytosol)
   Genes: (WP_000814404.1 or ECHM_RS04810) or WP_000114251.1
   MetaNetX MNXR6332

3. ATP:anthranilate N-adenylyltransferase
   anthranilate + ATP <=> N-Adenylylanthranilate + Diphosphate  (cytosol)
   Genes: ECHM_RS05825

4. Acylamide aminohydrolase, EC 3.5.1.4
   Benzamide + H2O => benzoate + Ammonium  (cytosol)
   Genes: ECHM_RS05460
   MetaNetX MNXR93869

Subsystem: Aminobenzoate degradation